Integrated stress response (ISR) signaling pathway - Streptococcus pyogenes MGAS315 (serotype M3)
KEGG pathway spg04156
Organism: Streptococcus pyogenes MGAS315 (serotype M3) (Prokaryotes > Bacteria > Bacilli > Streptococcus)
Projected from a reference pathway through KEGG orthologs, so not all of it need apply to this organism.
Class: Cellular Processes > Cell growth and death

Genes
- SpyM3_t21: tRNA-Met [K14230]
- SpyM3_t22: tRNA-Met [K14230]
- SpyM3_t24: tRNA-Met [K14230]
- SpyM3_t35: tRNA-Met [K14230]
- dnaK (SpyM3_1531): heat shock protein 70 [K04043]
- groEL (SpyM3_1765): putative heat shock protein [K04077; EC 5.6.1.7]
